beta-Alanine metabolism - Helicobacter pylori oki154
KEGG pathway hpye00410
Organism: Helicobacter pylori oki154 (Prokaryotes > Bacteria > Campylobacterota > Helicobacter)
Derived from the reference map by orthology, which does not show that the pathway is active here.
Class: Metabolism > Metabolism of other amino acids

[Reactions]
  beta-Alanine => Pantothenate. ATP + (R)-Pantoate + beta-Alanine <=> AMP + Diphosphate + Pantothenate (R02473, EC 6.3.2.1). Catalysed by pantoate--beta-alanine ligase: HPOKI154_08030.
  L-Aspartate => beta-Alanine. L-Aspartate <=> beta-Alanine + CO2 (R00489, EC 4.1.1.11). Catalysed by aspartate 1-decarboxylase: HPOKI154_07865.
